Lysine biosynthesis in an organism or community that the file does not name
Subsystem of SRR9220006.asm1 (Gibbons-Lab/2021_microbiome_course_data), a genome-scale metabolic model of an organism or community that the file does not name. It holds 3 reactions and 3 genes.
The model file names no subsystems; reactions are grouped by the subsystem or pathway that their identifiers have in BiGG, VMH, KEGG or MetaCyc, so a group may be only a fragment of its pathway.

1. E N-acetyl-L,L-diaminopimelate aminotransferase, EC 2.6.1.-
   L-Glutamate + N-Acetyl-L-2-amino-6-oxopimelate <-> 2-Oxoglutarate + N6-Acetyl-LL-2,6-diaminoheptanedioate  (cytosol)
   Genes: k141_22_167

2. N-acetyl-L,L-diaminopimelate deacetylase, EC 3.5.1.47
   H2O + N6-Acetyl-LL-2,6-diaminoheptanedioate <-> LL-2,6-Diaminoheptanedioate + Acetate  (cytosol)
   Genes: k141_33_58

3. Dihydrodipicolinate reductase (NADH) reversible, EC 1.3.1.26
   2,3-Dihydrodipicolinate + H+ + NADH -> NAD+ + 2,3,4,5-Tetrahydrodipicolinate  (cytosol)
   Genes: k141_14_9